263.91 (emmamglass/PATHGENN): Thiamine metabolism
Organism: Francisella tularensis
5 reactions and 5 genes.
The model file names no subsystems; reactions are grouped by the subsystem or pathway that their identifiers have in BiGG, VMH, KEGG or MetaCyc, so a group may be only a fragment of its pathway.
Gene identifiers with a prefix, such as afl:Aflv_1345, appear to be sequence matches in KEGG and can belong to other species.

1. Hydroxyethylthiazole Kinase, EC 2.7.1.50
   4-Methyl-5--2-hydroxyethyl-thiazole + ATP ⇌ 4-Methyl-5--2-phosphoethyl-thiazole + ADP + H+  (cytosol)
   Genes: afl:Aflv_1345

2. 1-Deoxy-D-Xylulose-5-Phosphate Synthase, EC 2.2.1.7
   Pyruvate + H+ + Glyceraldehyde3-phosphate → CO2 + 1-deoxy-D-xylulose5-phosphate  (cytosol)
   Genes: fto:X557_05575

3. Thiamine Pyrophosphokinase, EC 2.7.6.2
   Thiamin + ATP ⇌ AMP + TPP + H+  (cytosol)
   Genes: fto:X557_07625

4. Thiamin Diphosphate Phosphohydrolase, EC 3.6.1.15
   H2O + TPP ⇌ Phosphate + H+ + Thiamine phosphate  (cytosol)
   Genes: psuu:Psuf_007680 or ftl:FTL_1580

5. Rxnqt-4191.D, EC 3.1.3.-, 3.1.3.100, 3.1.3.2
   Thiamine phosphate + H2O → Phosphate + H+ + Thiamin  (cytosol)
   Genes: psuu:Psuf_007680 or ftl:FTL_1580

Genes: fto:X557_07625, psuu:Psuf_007680, ftl:FTL_1580, afl:Aflv_1345, fto:X557_05575